Purine catabolism in Escherichia coli EC4448
Subsystem of AGORA2 Escherichia coli EC4448, a genome-scale metabolic model of Escherichia coli EC4448, version 2.01. It holds 17 reactions and 25 genes.

reaction | equation | compartment | EC | gene rule | PMID
5AIZCDC: 5aizc decarboxylase | 5-amino-1-(5-phospho-D-ribosyl)imidazole-4-carboxylate + H+ → 5-amino-1-(5-phospho-D-ribosyl)imidazole + CO2 | cytosol | 4.1.1.21 | (ECEC4448_RS03815 and ECEC4448_RS03810) or ECEC4448_RS03810 or ECEC4448_RS03815 | -
5HISAH: 5-Hydroxyisourate amidohydrolase | 5-Hydroxyisourate + H2O ⇌ 5-Hydroxy-2-oxo-4-ureido-2,5-dihydro-1H-imidazole-5-carboxylate + H+ | cytosol | - | ECEC4448_RS08095 or WP_000126564.1 | -
ADA: Adenosine Deaminase | Adenosine + H2O + H+ → Inosine + Ammonium | cytosol | 3.5.4.4 | ECEC4448_RS12385 or WP_000567512.1 | -
PUNP5: Purine-Nucleoside Phosphorylase (Inosine) | Inosine + phosphate ⇌ Hypoxanthine + alpha-D-Ribose 1-phosphate | cytosol | 2.4.2.1, 2.4.2.15 | ECEC4448_RS28715 or WP_000224877.1 | -
PUNP6: Purine-Nucleoside Phosphorylase (Deoxyinosine) | Deoxyinosine + phosphate ⇌ 2-Deoxy-D-ribose 1-phosphate + Hypoxanthine | cytosol | 2.4.2.1, 2.4.2.4 | ECEC4448_RS28715 or WP_000224877.1 | -
PUNP2: Purine-Nucleoside Phosphorylase (Deoxyadenosine) | 2-deoxyadenosine + phosphate ⇌ 2-Deoxy-D-ribose 1-phosphate + Adenine | cytosol | 2.4.2.1 | ECEC4448_RS28715 or WP_000224877.1 | -
PUNP4: Purine-Nucleoside Phosphorylase (Deoxyguanosine) | Deoxyguanosine + phosphate ⇌ 2-Deoxy-D-ribose 1-phosphate + Guanine | cytosol | 2.4.2.1, 2.4.2.4 | ECEC4448_RS28715 or WP_000224877.1 | -
GUAD: Guanine Deaminase | Guanine + H2O + H+ → Ammonium + Xanthine | cytosol | 3.5.4.3 | (ECEC4448_RS20395 or WP_012779384.1) or (ECEC4448_RS12385 or WP_000567512.1) | -
XPPTr: Xanthine phosphoribosyltransferase, reversible | Diphosphate + Xanthosine 5-phosphate ⇌ 5-Phospho-alpha-D-ribose 1-diphosphate + Xanthine | cytosol | 2.4.2.22, 2.4.2.8 | ECEC4448_RS01380 or ECEC4448_RS02135 or WP_001291990.1 | -
r0502: Xanthine:NAD+ Oxidoreductase | H2O + NAD+ + Xanthine → H+ + NADH + Urate | cytosol | 1.17.1.4 | ECEC4448_RS02440 or (ECEC4448_RS20315 and ECEC4448_RS20320 and ECEC4448_RS20310) | -
PUNP3: Purine-Nucleoside Phosphorylase (Guanosine) | Guanosine + phosphate ⇌ Guanine + alpha-D-Ribose 1-phosphate | cytosol | 2.4.2.1, 2.4.2.15 | ECEC4448_RS28715 or WP_000224877.1 | -
PNSDOPRT: Purine nucleoside:orthophosphate ribosyltransferase | Nebularine + phosphate ⇌ Purine + alpha-D-Ribose 1-phosphate | cytosol | - | WP_000224877.1 | -
ADNUC: adenosine hydrolase | Adenosine + H2O → Adenine + D-ribose | cytosol | 3.2.2.8 | ECEC4448_RS16270 or ECEC4448_RS00880 | -
ALLTN: allantoinase | Allantoin + H2O → allantoate + H+ | cytosol | 3.5.2.5 | ECEC4448_RS32785 or ECEC4448_RS03760 or WP_000263694.1 or WP_000006883.1 | -
NTD11: 5-Nucleotidase (IMP) | H2O + IMP → Inosine + phosphate | cytosol | 3.1.3.5, 3.1.3.99 | ECEC4448_RS03555 | -
URDGLYCD: ureidoglycolate dehydrogenase | NAD+ + (-)-Ureidoglycolate → H+ + NADH + Oxalureate | cytosol | 1.1.1.154 | ECEC4448_RS03785 or ECEC4448_RS03785 | -
URDGLYCR: (S)-urdglyc[c]:nad[c]P+ oxidoreductase | NADP+ + (-)-Ureidoglycolate ⇌ H+ + NADPH + Oxalureate | cytosol | 1.1.1.154 | ECEC4448_RS03785 or ECEC4448_RS03785 | -

Genes: ECEC4448_RS03815, ECEC4448_RS03810, ECEC4448_RS08095, WP_000126564.1, ECEC4448_RS12385, WP_000567512.1, ECEC4448_RS16270, ECEC4448_RS00880, ECEC4448_RS32785, ECEC4448_RS03760, WP_000263694.1, WP_000006883.1, ECEC4448_RS20395, WP_012779384.1, ECEC4448_RS03555, WP_000224877.1, ECEC4448_RS28715, ECEC4448_RS03785, ECEC4448_RS01380, ECEC4448_RS02135, WP_001291990.1, ECEC4448_RS02440, ECEC4448_RS20315, ECEC4448_RS20320, ECEC4448_RS20310